One subsystem of Path2Models BMID000000142262, a genome-scale metabolic model of Dehalococcoides mccartyi DCMB5: 3 reactions and 2 genes.
The model assigns no subsystems; reactions are grouped by the KEGG pathway of their KEGG reaction, so a group may be only a fragment of its pathway. Arrows are two-way because the pipeline did not curate directions.

reaction | equation | compartment | EC | gene rule | PMID
D-glycero-beta-D-manno-heptose-7-phosphate aldose-ketose-isomerase | sedoheptulose 7-phosphate(2-) ⇌ D-glycero-beta-D-manno-heptose 7-phosphate | intracellular | 5.3.1.28 | dcmb_210 | -
ATP:D-glycero-alpha-D-manno-heptose 7-phosphate 1-phosphotransferase | H(+) + D-glycero-alpha-D-manno-heptose 1,7-bisphosphate + ADP ⇌ ATP + D-glycero-alpha-D-manno-heptose 7-phosphate | intracellular | 2.7.1.168 | dcmb_209 | -
D-glycero-alpha-D-manno-heptose 7-phosphate aldose-ketose-isomerase | sedoheptulose 7-phosphate(2-) ⇌ D-glycero-alpha-D-manno-heptose 7-phosphate | intracellular | 5.3.1.28 | dcmb_210 | -

Subsystem: Lipopolysaccharide biosynthesis